A KEGG organism pathway
Organism: Streptococcus mutans UA159 (serotype c) (Prokaryotes > Bacteria > Bacilli > Streptococcus)
The steps and any description are KEGG's general ones. This genome's genes are matched to them by orthology.

## Reaction sequence 1
(1) D-Glucose 1-phosphate => dTDP-glucose. dTTP + D-Glucose 1-phosphate <=> Diphosphate + dTDP-glucose (R02328, EC 2.7.7.24). Catalysed by glucose-1-phosphate thymidylyltransferase: rmlA (SMU_1461).
(2) dTDP-glucose => dTDP-4-oxo-6-deoxy-D-glucose. dTDP-glucose <=> dTDP-4-oxo-6-deoxy-D-glucose + H2O (R06513, EC 4.2.1.46). Catalysed by dTDP-glucose 4,6-dehydratase: rmlB (SMU_1457).
(3) dTDP-4-oxo-6-deoxy-D-glucose <=> dTDP-4-dehydro-beta-L-rhamnose (R06514, EC 5.1.3.13). Catalysed by dTDP-4-dehydrorhamnose 3,5-epimerase: rmlC (SMU_1460).
(4) dTDP-4-dehydro-beta-L-rhamnose => dTDP-L-rhamnose. dTDP-L-rhamnose + NADP+ <=> dTDP-4-dehydro-beta-L-rhamnose + NADPH + H+ (R02777, EC 1.1.1.133). Catalysed by dTDP-4-dehydrorhamnose reductase: SMU_824.

## Further reactions
  UDP-N-acetyl-alpha-D-glucosamine <=> UDP-N-acetyl-D-mannosamine (R00420, EC 5.1.3.14). Catalysed by UDP-N-acetylglucosamine 2-epimerase (non-hydrolysing): epsC (SMU_1437).
  D-Glucose 1-phosphate <=> UDP-glucose. UTP + D-Glucose 1-phosphate <=> Diphosphate + UDP-glucose (R00289, EC 2.7.7.9). Catalysed by UTP--glucose-1-phosphate uridylyltransferase: SMU_322c.
  N-Acetyl-alpha-D-glucosamine 1-phosphate => UDP-N-acetyl-alpha-D-glucosamine. UTP + N-Acetyl-alpha-D-glucosamine 1-phosphate <=> Diphosphate + UDP-N-acetyl-alpha-D-glucosamine (R00416, EC 2.7.7.23). Catalysed by bifunctional UDP-N-acetylglucosamine pyrophosphorylase / glucosamine-1-phosphate N-acetyltransferase: glmU (SMU_1635).

The pathway described above: O-Antigen nucleotide sugar biosynthesis - Streptococcus mutans UA159 (serotype c)
KEGG pathway smu00541
Class: Metabolism > Glycan biosynthesis and metabolism

## Modules complete in this genome
  dTDP-L-Rha biosynthesis, Glc-1P => dTDP-L-Rha (M00793)
